One subsystem of Lactobacillus acetotolerans strain UBA5347 (Tjmoutinho/Lactobacillus), a genome-scale metabolic model of Lactobacillus acetotolerans: 8 reactions and 9 genes.
The model file names no subsystems; reactions are grouped by the subsystem or pathway that their identifiers have in BiGG, VMH, KEGG or MetaCyc, so a group may be only a fragment of its pathway.

1. (R)-Lactate:ferricytochrome-c 2-oxidoreductase, EC 1.1.2.4
   2 Cytochrome c3+ + D-Lactate <-> Pyruvate + 2 H+ + 2 Cytochrome c2+  (cytosol)
   Genes: 1600_._20_._peg_._1356 or 1600_._20_._peg_._306

2. ATP:pyruvate,water phosphotransferase, EC 2.7.9.2
   H2O + ATP + Pyruvate -> Phosphate + AMP + Phosphoenolpyruvate + 3 H+  (cytosol)
   Genes: 1600_._20_._peg_._289

3. (R)-Lactate:NAD+ oxidoreductase, EC 1.1.1.28
   NAD + D-Lactate <-> NADH + Pyruvate + H+  (cytosol)
   Genes: (1600_._20_._peg_._1356 or 1600_._20_._peg_._306) or (1600_._20_._peg_._1356 or 1600_._20_._peg_._306)

4. (S)-Lactate:ferricytochrome-c 2-oxidoreductase, EC 1.1.2.3
   2 Cytochrome c3+ + L-Lactate <-> Pyruvate + 2 H+ + 2 Cytochrome c2+  (cytosol)
   Genes: 1600_._20_._peg_._1398 or 1600_._20_._peg_._789

5. oxaloacetate carboxy-lyase (pyruvate-forming), EC 1.1.1.38, 1.1.1.40, 4.1.1.112
   Oxaloacetate + H+ -> CO2 + Pyruvate  (cytosol)
   Genes: 1600_._20_._peg_._195

6. (S)-Malate:NADP+ oxidoreductase(oxaloacetate-decarboxylating), EC 1.1.1.40
   NADP + L-Malate -> NADPH + CO2 + Pyruvate  (cytosol)
   Genes: 1600_._20_._peg_._565 or 1600_._20_._peg_._566

7. (S)-lactate acetaldehyde-lyase (formate-forming), EC 4.1.2.36
   L-Lactate <-> Formate + Acetaldehyde  (cytosol)
   Genes: 1600_._20_._peg_._267

8. 2-Oxopropanal:NADP+ oxidoreductase, EC 1.2.1.49
   H2O + NADP + 2-Oxopropanal -> NADPH + Pyruvate + 2 H+  (cytosol)

Subsystem: Pyruvate metabolism